One subsystem of AGORA2 Escherichia coli KTE212, a genome-scale metabolic model of Escherichia coli KTE212, version 2.01: 3 reactions and 5 genes.

1. 3alpha,7alpha,24-trihydroxy-5beta-cholestanoyl-CoA oxidoreductase (NAD)
   25(S)-trihydroxycoprostanoyl-CoA + NAD+ ⇌ 3a,7a-Dihydroxy-5b-24-oxocholestanoyl-CoA + H+ + NADH  (cytosol)
   Genes: A15Y_RS02365 or A15Y_RS09580

2. 11-Deoxycorticosterone ketol-isomerase
   11-deoxycorticosterone ⇌ 20-Hydroxy-3-oxopregn-4-en-21-al  (cytosol)
   Genes: A15Y_RS07525 or WP_000724173.1

3. ergosterol:NADP+ D24(241)-oxidoreductase
   Ergosterol + NADP+ ⇌ Ergosta-5,7,22,24,(28)-tetraen-3beta-ol + H+ + NADPH  (cytosol)
   Genes: WP_000323729.1

Genes: A15Y_RS02365, A15Y_RS09580, A15Y_RS07525, WP_000724173.1, WP_000323729.1

Subsystem: Steroid metabolism